AGORA2 Escherichia coli MS 107 1: Transport, periplasmatic (part 5 of 5)
Organism: Escherichia coli MS 107 1
1162 reactions.

942. beta-glucuronidase reaction product export SKF 104557  (N-Despropyl Ropinirole), periplasmatic
   SKF 104557 (N-Despropyl Ropinirole) [cytosol] → SKF 104557 (N-Despropyl Ropinirole) [periplasm]

943. SKF 104557  (N-Despropyl Ropinirole) diffusion extracellular to periplasm
   SKF 104557 (N-Despropyl Ropinirole) [extracellular space] ⇌ SKF 104557 (N-Despropyl Ropinirole) [periplasm]

944. SKF 96990 Glucuronide diffusion extracellular to periplasm
   SKF 96990 Glucuronide [extracellular space] ⇌ SKF 96990 Glucuronide [periplasm]

945. Glucuronate transport in via proton symport SKF 96990 Glucuronide, periplasmatic
   H+ [periplasm] + SKF 96990 Glucuronide [periplasm] → H+ [cytosol] + SKF 96990 Glucuronide [cytosol]

946. beta-glucuronidase reaction product export SKF 96990, periplasmatic
   SKF 96990 [cytosol] → SKF 96990 [periplasm]

947. SKF 96990 diffusion extracellular to periplasm
   SKF 96990 [extracellular space] ⇌ SKF 96990 [periplasm]

948. SKF 89124 Glucuronide diffusion extracellular to periplasm
   SKF 89124 Glucuronide [extracellular space] ⇌ SKF 89124 Glucuronide [periplasm]

949. Glucuronate transport in via proton symport SKF 89124 Glucuronide, periplasmatic
   H+ [periplasm] + SKF 89124 Glucuronide [periplasm] → H+ [cytosol] + SKF 89124 Glucuronide [cytosol]

950. beta-glucuronidase reaction product export Hydroxy Ropinirole, periplasmatic
   Hydroxy Ropinirole [cytosol] → Hydroxy Ropinirole [periplasm]

951. Hydroxy Ropinirole diffusion extracellular to periplasm
   Hydroxy Ropinirole [extracellular space] ⇌ Hydroxy Ropinirole [periplasm]

952. rosuvastatin-glucuronide diffusion extracellular to periplasm
   rosuvastatin-glucuronide [extracellular space] ⇌ rosuvastatin-glucuronide [periplasm]

953. Glucuronate transport in via proton symport rosuvastatin-glucuronide, periplasmatic
   H+ [periplasm] + rosuvastatin-glucuronide [periplasm] → H+ [cytosol] + rosuvastatin-glucuronide [cytosol]

954. beta-glucuronidase reaction product export rosuvastatin, periplasmatic
   rosuvastatin [cytosol] → rosuvastatin [periplasm]

955. rosuvastatin diffusion extracellular to periplasm
   rosuvastatin [extracellular space] ⇌ rosuvastatin [periplasm]

956. R-6-Hydroxywarfarin Glucuronate diffusion extracellular to periplasm
   R-6-Hydroxywarfarin Glucuronate [extracellular space] ⇌ R-6-Hydroxywarfarin Glucuronate [periplasm]

957. Glucuronate transport in via proton symport R-6-Hydroxywarfarin Glucuronate, periplasmatic
   R-6-Hydroxywarfarin Glucuronate [periplasm] + H+ [periplasm] → R-6-Hydroxywarfarin Glucuronate [cytosol] + H+ [cytosol]

958. beta-glucuronidase reaction product export R-6-Hydroxywarfarin, periplasmatic
   R-6-Hydroxywarfarin [cytosol] → R-6-Hydroxywarfarin [periplasm]

959. R-6-Hydroxywarfarin diffusion extracellular to periplasm
   R-6-Hydroxywarfarin [extracellular space] ⇌ R-6-Hydroxywarfarin [periplasm]

960. R-7-Hydroxy Warfarin Glucuronate diffusion extracellular to periplasm
   R-7-Hydroxy Warfarin Glucuronate [extracellular space] ⇌ R-7-Hydroxy Warfarin Glucuronate [periplasm]

961. Glucuronate transport in via proton symport R-7-Hydroxy Warfarin Glucuronate, periplasmatic
   R-7-Hydroxy Warfarin Glucuronate [periplasm] + H+ [periplasm] → R-7-Hydroxy Warfarin Glucuronate [cytosol] + H+ [cytosol]

962. beta-glucuronidase reaction product export R-7-Hydroxywarfarin, periplasmatic
   R-7-Hydroxywarfarin [cytosol] → R-7-Hydroxywarfarin [periplasm]

963. R-7-Hydroxywarfarin diffusion extracellular to periplasm
   R-7-Hydroxywarfarin [extracellular space] ⇌ R-7-Hydroxywarfarin [periplasm]

964. R-8-Hydroxywarfarin Glucuronate diffusion extracellular to periplasm
   R-8-Hydroxywarfarin Glucuronate [extracellular space] ⇌ R-8-Hydroxywarfarin Glucuronate [periplasm]

965. Glucuronate transport in via proton symport R-8-Hydroxywarfarin Glucuronate, periplasmatic
   R-8-Hydroxywarfarin Glucuronate [periplasm] + H+ [periplasm] → R-8-Hydroxywarfarin Glucuronate [cytosol] + H+ [cytosol]

966. beta-glucuronidase reaction product export R-8-Hydroxywarfarin, periplasmatic
   R-8-Hydroxywarfarin [cytosol] → R-8-Hydroxywarfarin [periplasm]

967. R-8-Hydroxywarfarin diffusion extracellular to periplasm
   R-8-Hydroxywarfarin [extracellular space] ⇌ R-8-Hydroxywarfarin [periplasm]

968. Salicin diffusion extracellular to periplasm
   Salicin [extracellular space] ⇌ Salicin [periplasm]

969. salicin transport via PEP:Pyr PTS, periplasmatic
   Phosphoenolpyruvate [cytosol] + Salicin [periplasm] → Pyruvate [cytosol] + Salicin 6-phosphate [cytosol]

970. D-glucitol diffusion extracellular to periplasm
   D-glucitol [extracellular space] ⇌ D-glucitol [periplasm]

971. D sorbitol transport via PEPPyr PTS, periplasmatic
   Phosphoenolpyruvate [cytosol] + D-glucitol [periplasm] → Pyruvate [cytosol] + D-Sorbitol 6-phosphate [cytosol]

972. beta-glucuronidase reaction product export Sb-611855 (Intermediate Of M3), periplasmatic
   Sb-611855 (Intermediate Of M3) [cytosol] → Sb-611855 (Intermediate Of M3) [periplasm]

973. Sb-611855 (Intermediate Of M3) diffusion extracellular to periplasm
   Sb-611855 (Intermediate Of M3) [extracellular space] ⇌ Sb-611855 (Intermediate Of M3) [periplasm]

974. beta-glucuronidase reaction product export Sb_Y (Intermediate Of M4), periplasmatic
   Sb_Y (Intermediate Of M4) [cytosol] → Sb_Y (Intermediate Of M4) [periplasm]

975. Sb_Y (Intermediate Of M4) diffusion extracellular to periplasm
   Sb_Y (Intermediate Of M4) [extracellular space] ⇌ Sb_Y (Intermediate Of M4) [periplasm]

976. SCH 488128 diffusion extracellular to periplasm
   SCH 488128 [extracellular space] ⇌ SCH 488128 [periplasm]

977. Glucuronate transport in via proton symport SCH 488128, periplasmatic
   H+ [periplasm] + SCH 488128 [periplasm] → H+ [cytosol] + SCH 488128 [cytosol]

978. SCH 57871 Glucuronide diffusion extracellular to periplasm
   SCH 57871 Glucuronide [extracellular space] ⇌ SCH 57871 Glucuronide [periplasm]

979. Glucuronate transport in via proton symport SCH 57871 Glucuronide, periplasmatic
   H+ [periplasm] + SCH 57871 Glucuronide [periplasm] → H+ [cytosol] + SCH 57871 Glucuronide [cytosol]

980. beta-glucuronidase reaction product export SCH 57871, periplasmatic
   SCH 57871 [cytosol] → SCH 57871 [periplasm]

981. SCH 57871 diffusion extracellular to periplasm
   SCH 57871 [extracellular space] ⇌ SCH 57871 [periplasm]

982. selenite diffusion extracellular to periplasm
   selenite [extracellular space] ⇌ selenite [periplasm]

983. selenate diffusion extracellular to periplasm
   selenate [extracellular space] ⇌ selenate [periplasm]

984. D-serine diffusion extracellular to periplasm
   D-serine [extracellular space] ⇌ D-serine [periplasm]

985. d_Serine transport via proton symport, periplasmatic
   H+ [periplasm] + D-serine [periplasm] ⇌ H+ [cytosol] + D-serine [cytosol]

986. L-serine diffusion extracellular to periplasm
   L-serine [extracellular space] ⇌ L-serine [periplasm]

987. Major Facilitator (Mfs) Tcdb:2.A.18.8.1, periplasmatic
   H+ [periplasm] + L-serine [periplasm] → H+ [cytosol] + L-serine [cytosol]

988. Major Facilitator (Mfs) Tcdb:2.A.1.44.1, periplasmatic
   L-serine [periplasm] ⇌ L-serine [cytosol]

989. Nw 1689 Acyl Glucuronide diffusion extracellular to periplasm
   Nw 1689 Acyl Glucuronide [extracellular space] ⇌ Nw 1689 Acyl Glucuronide [periplasm]

990. Glucuronate transport in via proton symport Nw 1689 Acyl Glucuronide, periplasmatic
   H+ [periplasm] + Nw 1689 Acyl Glucuronide [periplasm] → H+ [cytosol] + Nw 1689 Acyl Glucuronide [cytosol]

991. beta-glucuronidase reaction product export Nw 1689 (N-Dealkylated Safinamide), periplasmatic
   Nw 1689 (N-Dealkylated Safinamide) [cytosol] → Nw 1689 (N-Dealkylated Safinamide) [periplasm]

992. Nw 1689 (N-Dealkylated Safinamide) diffusion extracellular to periplasm
   Nw 1689 (N-Dealkylated Safinamide) [extracellular space] ⇌ Nw 1689 (N-Dealkylated Safinamide) [periplasm]

993. Sulfathiazole Glucuronide diffusion extracellular to periplasm
   Sulfathiazole Glucuronide [extracellular space] ⇌ Sulfathiazole Glucuronide [periplasm]

994. Glucuronate transport in via proton symport Sulfathiazole Glucuronide, periplasmatic
   H+ [periplasm] + Sulfathiazole Glucuronide [periplasm] → H+ [cytosol] + Sulfathiazole Glucuronide [cytosol]

995. beta-glucuronidase reaction product export Sulfathiazole, periplasmatic
   Sulfathiazole [cytosol] → Sulfathiazole [periplasm]

996. Sulfathiazole diffusion extracellular to periplasm
   Sulfathiazole [extracellular space] ⇌ Sulfathiazole [periplasm]

997. Siroheme diffusion extracellular to periplasm
   Siroheme [extracellular space] ⇌ Siroheme [periplasm]

998. Siroheme transport via ABC system, periplasmatic
   ATP [cytosol] + H2O [cytosol] + Siroheme [periplasm] → ADP [cytosol] + H+ [cytosol] + phosphate [cytosol] + Siroheme [cytosol]

999. simvastatin-acyl-glucuronide diffusion extracellular to periplasm
   simvastatin-acyl-glucuronide [extracellular space] ⇌ simvastatin-acyl-glucuronide [periplasm]

1000. Glucuronate transport in via proton symport simvastatin-acyl-glucuronide, periplasmatic
   H+ [periplasm] + simvastatin-acyl-glucuronide [periplasm] → H+ [cytosol] + simvastatin-acyl-glucuronide [cytosol]

1001. 2-Sulfamoylacetylphenol Glucuronide diffusion extracellular to periplasm
   2-Sulfamoylacetylphenol Glucuronide [extracellular space] ⇌ 2-Sulfamoylacetylphenol Glucuronide [periplasm]

1002. Glucuronate transport in via proton symport 2-Sulfamoylacetylphenol Glucuronide, periplasmatic
   H+ [periplasm] + 2-Sulfamoylacetylphenol Glucuronide [periplasm] → H+ [cytosol] + 2-Sulfamoylacetylphenol Glucuronide [cytosol]

1003. beta-glucuronidase reaction product export 2-Sulfamoylacetylphenol, periplasmatic
   2-Sulfamoylacetylphenol [cytosol] → 2-Sulfamoylacetylphenol [periplasm]

1004. 2-Sulfamoylacetylphenol diffusion extracellular to periplasm
   2-Sulfamoylacetylphenol [extracellular space] ⇌ 2-Sulfamoylacetylphenol [periplasm]

1005. beta-glucuronidase reaction product export simvastatin dihydroxy acid form, periplasmatic
   simvastatin dihydroxy acid form [cytosol] → simvastatin dihydroxy acid form [periplasm]

1006. simvastatin dihydroxy acid form diffusion extracellular to periplasm
   simvastatin dihydroxy acid form [extracellular space] ⇌ simvastatin dihydroxy acid form [periplasm]

1007. SN38 glucuronide diffusion extracellular to periplasm
   SN38 glucuronide [extracellular space] ⇌ SN38 glucuronide [periplasm]

1008. Glucuronate transport in via proton symport SN38 glucuronide, periplasmatic
   H+ [periplasm] + SN38 glucuronide [periplasm] → H+ [cytosol] + SN38 glucuronide [cytosol]

1009. beta-glucuronidase reaction product export SN-38 (active metabolite of irinotecan), periplasmatic
   SN-38 [cytosol] → SN-38 [periplasm]

1010. SN-38 diffusion extracellular to periplasm
   SN-38 [extracellular space] ⇌ SN-38 [periplasm]

1011. sulfate diffusion extracellular to periplasm
   sulfate [extracellular space] ⇌ sulfate [periplasm]

1012. sulfate transport in via proton symport, periplasmatic
   H+ [periplasm] + sulfate [periplasm] ⇌ H+ [cytosol] + sulfate [cytosol]

1013. sulfate transport via ABC system, periplasmatic, EC 3.6.3.25
   ATP [cytosol] + H2O [cytosol] + sulfate [periplasm] → ADP [cytosol] + H+ [cytosol] + phosphate [cytosol] + sulfate [cytosol]

1014. Spermidine diffusion extracellular to periplasm
   Spermidine [extracellular space] ⇌ Spermidine [periplasm]

1015. spermidine transport via ABC system, periplasmatic, EC 3.6.3.31
   ATP [cytosol] + H2O [cytosol] + Spermidine [periplasm] → ADP [cytosol] + H+ [cytosol] + phosphate [cytosol] + Spermidine [cytosol]

1016. Sulfinpyrazone Glucuronide diffusion extracellular to periplasm
   Sulfinpyrazone Glucuronide [extracellular space] ⇌ Sulfinpyrazone Glucuronide [periplasm]

1017. Glucuronate transport in via proton symport Sulfinpyrazone Glucuronide, periplasmatic
   H+ [periplasm] + Sulfinpyrazone Glucuronide [periplasm] → H+ [cytosol] + Sulfinpyrazone Glucuronide [cytosol]

1018. Sulfinpyrazone Sulfone Glucuronide diffusion extracellular to periplasm
   Sulfinpyrazone Sulfone Glucuronide [extracellular space] ⇌ Sulfinpyrazone Sulfone Glucuronide [periplasm]

1019. Glucuronate transport in via proton symport Sulfinpyrazone Sulfone Glucuronide, periplasmatic
   H+ [periplasm] + Sulfinpyrazone Sulfone Glucuronide [periplasm] → H+ [cytosol] + Sulfinpyrazone Sulfone Glucuronide [cytosol]

1020. beta-glucuronidase reaction product export Sulfinpyrazone Sulfone, periplasmatic
   Sulfinpyrazone Sulfone [cytosol] → Sulfinpyrazone Sulfone [periplasm]

1021. Sulfinpyrazone Sulfone diffusion extracellular to periplasm
   Sulfinpyrazone Sulfone [extracellular space] ⇌ Sulfinpyrazone Sulfone [periplasm]

1022. beta-glucuronidase reaction product export Sulfinpyrazone, periplasmatic
   Sulfinpyrazone [cytosol] → Sulfinpyrazone [periplasm]

1023. Sulfinpyrazone diffusion extracellular to periplasm
   Sulfinpyrazone [extracellular space] ⇌ Sulfinpyrazone [periplasm]

1024. Sitagliptin M3 (Ether Glucuronide Conjugate Of A Hydroxylated Derivative) diffusion extracellular to periplasm
   Sitagliptin M3 (Ether Glucuronide Conjugate Of A Hydroxylated Derivative) [extracellular space] ⇌ Sitagliptin M3 (Ether Glucuronide Conjugate Of A Hydroxylated Derivative) [periplasm]

1025. Glucuronate transport in via proton symport Sitagliptin M3 (Ether Glucuronide Conjugate Of A Hydroxylated Derivative), periplasm... <Preview truncated at 128 characters>
   H+ [periplasm] + Sitagliptin M3 (Ether Glucuronide Conjugate Of A Hydroxylated Derivative) [periplasm] → H+ [cytosol] + Sitagliptin M3 (Ether Glucuronide Conjugate Of A Hydroxylated Derivative) [cytosol]

1026. Sitagliptin M4 (N-Carbomyl Glucuronide Conjugate) diffusion extracellular to periplasm
   Sitagliptin M4 (N-Carbomyl Glucuronide Conjugate) [extracellular space] ⇌ Sitagliptin M4 (N-Carbomyl Glucuronide Conjugate) [periplasm]

1027. Glucuronate transport in via proton symport Sitagliptin M4 (N-Carbomyl Glucuronide Conjugate), periplasmatic
   H+ [periplasm] + Sitagliptin M4 (N-Carbomyl Glucuronide Conjugate) [periplasm] → H+ [cytosol] + Sitagliptin M4 (N-Carbomyl Glucuronide Conjugate) [cytosol]

1028. beta-glucuronidase reaction product export Sitagliptin, periplasmatic
   Sitagliptin [cytosol] → Sitagliptin [periplasm]

1029. Sitagliptin diffusion extracellular to periplasm
   Sitagliptin [extracellular space] ⇌ Sitagliptin [periplasm]

1030. Stachyose diffusion extracellular to periplasm
   Stachyose [extracellular space] ⇌ Stachyose [periplasm]

1031. stachyose transport via ABC system (import), periplasmatic
   ATP [cytosol] + H2O [cytosol] + Stachyose [periplasm] → ADP [cytosol] + H+ [cytosol] + phosphate [cytosol] + Stachyose [cytosol]

1032. Sucrose diffusion extracellular to periplasm
   Sucrose [extracellular space] ⇌ Sucrose [periplasm]

1033. sucrose transport via PEP:Pyr PTS, periplasmatic
   Phosphoenolpyruvate [cytosol] + Sucrose [periplasm] → Pyruvate [cytosol] + Sucrose 6-phosphate [cytosol]

1034. sulfoacetate diffusion extracellular to periplasm
   sulfoacetate [extracellular space] ⇌ sulfoacetate [periplasm]

1035. sulfoacetate transport via ABC system, periplasmatic
   ATP [cytosol] + H2O [cytosol] + sulfoacetate [periplasm] → ADP [cytosol] + H+ [cytosol] + phosphate [cytosol] + sulfoacetate [cytosol]

1036. S-4-Hydroxywarfarin Glucuronate diffusion extracellular to periplasm
   S-4-Hydroxywarfarin Glucuronate [extracellular space] ⇌ S-4-Hydroxywarfarin Glucuronate [periplasm]

1037. Glucuronate transport in via proton symport S-4-Hydroxywarfarin Glucuronate, periplasmatic
   S-4-Hydroxywarfarin Glucuronate [periplasm] + H+ [periplasm] → S-4-Hydroxywarfarin Glucuronate [cytosol] + H+ [cytosol]

1038. beta-glucuronidase reaction product export S-4-Hydroxywarfarin, periplasmatic
   S-4-Hydroxywarfarin [cytosol] → S-4-Hydroxywarfarin [periplasm]

1039. S-4-Hydroxywarfarin diffusion extracellular to periplasm
   S-4-Hydroxywarfarin [extracellular space] ⇌ S-4-Hydroxywarfarin [periplasm]

1040. S-6-Hydroxywarfarin Glucuronate diffusion extracellular to periplasm
   S-6-Hydroxywarfarin Glucuronate [extracellular space] ⇌ S-6-Hydroxywarfarin Glucuronate [periplasm]

1041. Glucuronate transport in via proton symport S-6-Hydroxywarfarin Glucuronate, periplasmatic
   S-6-Hydroxywarfarin Glucuronate [periplasm] + H+ [periplasm] → S-6-Hydroxywarfarin Glucuronate [cytosol] + H+ [cytosol]

1042. beta-glucuronidase reaction product export S-6-Hydroxywarfarin, periplasmatic
   S-6-Hydroxywarfarin [cytosol] → S-6-Hydroxywarfarin [periplasm]

1043. S-6-Hydroxywarfarin diffusion extracellular to periplasm
   S-6-Hydroxywarfarin [extracellular space] ⇌ S-6-Hydroxywarfarin [periplasm]

1044. D-Tagaturonate diffusion extracellular to periplasm
   D-Tagaturonate [extracellular space] ⇌ D-Tagaturonate [periplasm]

1045. D-Tagaturonate transport via ABC system, periplasmatic
   ATP [cytosol] + H2O [cytosol] + D-Tagaturonate [periplasm] → ADP [cytosol] + H+ [cytosol] + phosphate [cytosol] + D-Tagaturonate [cytosol]

1046. N-(2-Methyl-3-Chlorophenyl)-Anthranilic Acid diffusion extracellular to periplasm
   N-(2-Methyl-3-Chlorophenyl)-Anthranilic Acid [extracellular space] ⇌ N-(2-Methyl-3-Chlorophenyl)-Anthranilic Acid [periplasm]

1047. Glucuronate transport in via proton symport N-(2-Methyl-3-Chlorophenyl)-Anthranilic Acid, periplasmatic
   H+ [periplasm] + N-(2-Methyl-3-Chlorophenyl)-Anthranilic Acid [periplasm] → H+ [cytosol] + N-(2-Methyl-3-Chlorophenyl)-Anthranilic Acid [cytosol]

1048. Taurine diffusion extracellular to periplasm
   Taurine [extracellular space] ⇌ Taurine [periplasm]

1049. taurine transport via ABC system, periplasmatic, EC 3.6.3.36
   ATP [cytosol] + H2O [cytosol] + Taurine [periplasm] → ADP [cytosol] + H+ [cytosol] + phosphate [cytosol] + Taurine [cytosol]

1050. Taurocholate diffusion extracellular to periplasm
   taurocholate [extracellular space] ⇌ taurocholate [periplasm]

1051. taurochenodeoxycholate diffusion extracellular to periplasm
   taurochenodeoxycholate [extracellular space] ⇌ taurochenodeoxycholate [periplasm]

1052. Taurodeoxycholic acid diffusion extracellular to periplasm
   Taurodeoxycholic acid [extracellular space] ⇌ Taurodeoxycholic acid [periplasm]

1053. Troglitazone Glucuronide diffusion extracellular to periplasm
   Troglitazone Glucuronide [extracellular space] ⇌ Troglitazone Glucuronide [periplasm]

1054. Glucuronate transport in via proton symport Troglitazone Glucuronide, periplasmatic
   H+ [periplasm] + Troglitazone Glucuronide [periplasm] → H+ [cytosol] + Troglitazone Glucuronide [cytosol]

1055. beta-glucuronidase reaction product export Troglitazone, periplasmatic
   Troglitazone [cytosol] → Troglitazone [periplasm]

1056. Troglitazone diffusion extracellular to periplasm
   Troglitazone [extracellular space] ⇌ Troglitazone [periplasm]

1057. Tetrahydrofolate secretion, periplasmatic
   5,6,7,8-Tetrahydrofolate [cytosol] → 5,6,7,8-Tetrahydrofolate [periplasm]

1058. 5,6,7,8-Tetrahydrofolate diffusion extracellular to periplasm
   5,6,7,8-Tetrahydrofolate [extracellular space] ⇌ 5,6,7,8-Tetrahydrofolate [periplasm]

1059. Thiamin diffusion extracellular to periplasm
   Thiamin [extracellular space] ⇌ Thiamin [periplasm]

1060. thiamine transport via ABC system, periplasmatic
   ATP [cytosol] + H2O [cytosol] + Thiamin [periplasm] → ADP [cytosol] + H+ [cytosol] + phosphate [cytosol] + Thiamin [cytosol]

1061. Thiamine export via diffusion, periplasmatic
   Thiamin [cytosol] → Thiamin [periplasm]

1062. L-threonine diffusion extracellular to periplasm
   L-threonine [extracellular space] ⇌ L-threonine [periplasm]

1063. L-threonine reversible transport via proton symport, periplasmatic
   H+ [periplasm] + L-threonine [periplasm] ⇌ H+ [cytosol] + L-threonine [cytosol]

1064. beta-glucuronidase reaction product export thiomethyl-sulphoxide-conjugate-acetaminophen, periplasmatic
   thiomethyl-sulphoxide-conjugate-acetaminophen [cytosol] → thiomethyl-sulphoxide-conjugate-acetaminophen [periplasm]

1065. thiomethyl-sulphoxide-conjugate-acetaminophen diffusion extracellular to periplasm
   thiomethyl-sulphoxide-conjugate-acetaminophen [extracellular space] ⇌ thiomethyl-sulphoxide-conjugate-acetaminophen [periplasm]

1066. Thymidine diffusion extracellular to periplasm
   Thymidine [extracellular space] ⇌ Thymidine [periplasm]

1067. Thymidine Transport in via Proton Symport Reversible, periplasmatic
   H+ [periplasm] + Thymidine [periplasm] ⇌ H+ [cytosol] + Thymidine [cytosol]

1068. Thymidine Transport in via Sodium Symport, periplasmatic
   Sodium [periplasm] + Thymidine [periplasm] → Sodium [cytosol] + Thymidine [cytosol]

1069. beta-glucuronidase reaction product export Tolfenamic Acid 1A, periplasmatic
   Tolfenamic Acid 1A [cytosol] → Tolfenamic Acid 1A [periplasm]

1070. Tolfenamic Acid 1A diffusion extracellular to periplasm
   Tolfenamic Acid 1A [extracellular space] ⇌ Tolfenamic Acid 1A [periplasm]

1071. beta-glucuronidase reaction product export Tolfenamic Acid 1B, periplasmatic
   Tolfenamic Acid 1B [cytosol] → Tolfenamic Acid 1B [periplasm]

1072. Tolfenamic Acid 1B diffusion extracellular to periplasm
   Tolfenamic Acid 1B [extracellular space] ⇌ Tolfenamic Acid 1B [periplasm]

1073. beta-glucuronidase reaction product export Tolfenamic Acid 1X, periplasmatic
   Tolfenamic Acid 1X [cytosol] → Tolfenamic Acid 1X [periplasm]

1074. Tolfenamic Acid 1X diffusion extracellular to periplasm
   Tolfenamic Acid 1X [extracellular space] ⇌ Tolfenamic Acid 1X [periplasm]

1075. beta-glucuronidase reaction product export Tolfenamic Acid 2A, periplasmatic
   Tolfenamic Acid 2A [cytosol] → Tolfenamic Acid 2A [periplasm]

1076. Tolfenamic Acid 2A diffusion extracellular to periplasm
   Tolfenamic Acid 2A [extracellular space] ⇌ Tolfenamic Acid 2A [periplasm]

1077. beta-glucuronidase reaction product export Tolfenamic Acid 2, periplasmatic
   Tolfenamic Acid 2 [cytosol] → Tolfenamic Acid 2 [periplasm]

1078. Tolfenamic Acid 2 diffusion extracellular to periplasm
   Tolfenamic Acid 2 [extracellular space] ⇌ Tolfenamic Acid 2 [periplasm]

1079. beta-glucuronidase reaction product export Tolfenamic Acid 3, periplasmatic
   Tolfenamic Acid 3 [cytosol] → Tolfenamic Acid 3 [periplasm]

1080. Tolfenamic Acid 3 diffusion extracellular to periplasm
   Tolfenamic Acid 3 [extracellular space] ⇌ Tolfenamic Acid 3 [periplasm]

1081. beta-glucuronidase reaction product export Tolfenamic Acid 4, periplasmatic
   Tolfenamic Acid 4 [cytosol] → Tolfenamic Acid 4 [periplasm]

1082. Tolfenamic Acid 4 diffusion extracellular to periplasm
   Tolfenamic Acid 4 [extracellular space] ⇌ Tolfenamic Acid 4 [periplasm]

1083. N-(2-Hydroxymethyl-3-Chlorophenyl)-Anthranilic Acid  diffusion extracellular to periplasm
   N-(2-Hydroxymethyl-3-Chlorophenyl)-Anthranilic Acid [extracellular space] ⇌ N-(2-Hydroxymethyl-3-Chlorophenyl)-Anthranilic Acid [periplasm]

1084. Glucuronate transport in via proton symport N-(2-Hydroxymethyl-3-Chlorophenyl)-Anthranilic Acid, periplasmatic
   H+ [periplasm] + N-(2-Hydroxymethyl-3-Chlorophenyl)-Anthranilic Acid [periplasm] → H+ [cytosol] + N-(2-Hydroxymethyl-3-Chlorophenyl)-Anthranilic Acid [cytosol]

1085. N-(2-Hydroxymethyl-3-Chloro-4-Hydroxyphenyl)-Anthranilic Acid  diffusion extracellular to periplasm
   N-(2-Hydroxymethyl-3-Chloro-4-Hydroxyphenyl)-Anthranilic Acid [extracellular space] ⇌ N-(2-Hydroxymethyl-3-Chloro-4-Hydroxyphenyl)-Anthranilic Acid [periplasm]

1086. Glucuronate transport in via proton symport N-(2-Hydroxymethyl-3-Chloro-4-Hydroxyphenyl)-Anthranilic Acid, periplasmatic
   H+ [periplasm] + N-(2-Hydroxymethyl-3-Chloro-4-Hydroxyphenyl)-Anthranilic Acid [periplasm] → H+ [cytosol] + N-(2-Hydroxymethyl-3-Chloro-4-Hydroxyphenyl)-Anthranilic Acid [cytosol]

1087. N-(2-Formyl-3-Chlorophenyl) Anthranilic Acid  diffusion extracellular to periplasm
   N-(2-Formyl-3-Chlorophenyl) Anthranilic Acid [extracellular space] ⇌ N-(2-Formyl-3-Chlorophenyl) Anthranilic Acid [periplasm]

1088. Glucuronate transport in via proton symport N-(2-Formyl-3-Chlorophenyl) Anthranilic Acid, periplasmatic
   H+ [periplasm] + N-(2-Formyl-3-Chlorophenyl) Anthranilic Acid [periplasm] → H+ [cytosol] + N-(2-Formyl-3-Chlorophenyl) Anthranilic Acid [cytosol]

1089. Tolfenamic Acid M4A diffusion extracellular to periplasm
   Tolfenamic Acid M4A [extracellular space] ⇌ Tolfenamic Acid M4A [periplasm]

1090. Glucuronate transport in via proton symport Tolfenamic Acid M4A, periplasmatic
   H+ [periplasm] + Tolfenamic Acid M4A [periplasm] → H+ [cytosol] + Tolfenamic Acid M4A [cytosol]

1091. N-(2-Methyl-3- Chloro-4-Hydroxyphenyl)-Anthranilic Acid  diffusion extracellular to periplasm
   N-(2-Methyl-3- Chloro-4-Hydroxyphenyl)-Anthranilic Acid [extracellular space] ⇌ N-(2-Methyl-3- Chloro-4-Hydroxyphenyl)-Anthranilic Acid [periplasm]

1092. Glucuronate transport in via proton symport N-(2-Methyl-3- Chloro-4-Hydroxyphenyl)-Anthranilic Acid, periplasmatic
   H+ [periplasm] + N-(2-Methyl-3- Chloro-4-Hydroxyphenyl)-Anthranilic Acid [periplasm] → H+ [cytosol] + N-(2-Methyl-3- Chloro-4-Hydroxyphenyl)-Anthranilic Acid [cytosol]

1093. Tolfenamic Acid M5A diffusion extracellular to periplasm
   Tolfenamic Acid M5A [extracellular space] ⇌ Tolfenamic Acid M5A [periplasm]

1094. Glucuronate transport in via proton symport Tolfenamic Acid M5A, periplasmatic
   H+ [periplasm] + Tolfenamic Acid M5A [periplasm] → H+ [cytosol] + Tolfenamic Acid M5A [cytosol]

1095. Tolfenamic Acid M5B diffusion extracellular to periplasm
   Tolfenamic Acid M5B [extracellular space] ⇌ Tolfenamic Acid M5B [periplasm]

1096. Glucuronate transport in via proton symport Tolfenamic Acid M5B, periplasmatic
   H+ [periplasm] + Tolfenamic Acid M5B [periplasm] → H+ [cytosol] + Tolfenamic Acid M5B [cytosol]

1097. N-(2-Methyl-3-Chloro-5-Hydroxyphenyl)-Anthranilic Acid  diffusion extracellular to periplasm
   N-(2-Methyl-3-Chloro-5-Hydroxyphenyl)-Anthranilic Acid [extracellular space] ⇌ N-(2-Methyl-3-Chloro-5-Hydroxyphenyl)-Anthranilic Acid [periplasm]

1098. Glucuronate transport in via proton symport N-(2-Methyl-3-Chloro-5-Hydroxyphenyl)-Anthranilic Acid, periplasmatic
   H+ [periplasm] + N-(2-Methyl-3-Chloro-5-Hydroxyphenyl)-Anthranilic Acid [periplasm] → H+ [cytosol] + N-(2-Methyl-3-Chloro-5-Hydroxyphenyl)-Anthranilic Acid [cytosol]

1099. beta-glucuronidase reaction product export N-(2-Methyl-3-Chloro-5-Hydroxyphenyl)-Anthranilic Acid, periplasmatic
   N-(2-Methyl-3-Chloro-5-Hydroxyphenyl)-Anthranilic Acid [cytosol] → N-(2-Methyl-3-Chloro-5-Hydroxyphenyl)-Anthranilic Acid [periplasm]

1100. N-(2-Carboxy-3-Chlorophenyl)-Anthranilic Acid  diffusion extracellular to periplasm
   N-(2-Carboxy-3-Chlorophenyl)-Anthranilic Acid [extracellular space] ⇌ N-(2-Carboxy-3-Chlorophenyl)-Anthranilic Acid [periplasm]

1101. Glucuronate transport in via proton symport N-(2-Carboxy-3-Chlorophenyl)-Anthranilic Acid, periplasmatic
   H+ [periplasm] + N-(2-Carboxy-3-Chlorophenyl)-Anthranilic Acid [periplasm] → H+ [cytosol] + N-(2-Carboxy-3-Chlorophenyl)-Anthranilic Acid [cytosol]

1102. N-(2-Methyl-3-Chloro-4-Metoxyphenyl)-Anthranilic Acid  diffusion extracellular to periplasm
   N-(2-Methyl-3-Chloro-4-Metoxyphenyl)-Anthranilic Acid [extracellular space] ⇌ N-(2-Methyl-3-Chloro-4-Metoxyphenyl)-Anthranilic Acid [periplasm]

1103. Glucuronate transport in via proton symport N-(2-Methyl-3-Chloro-4-Metoxyphenyl)-Anthranilic Acid, periplasmatic
   H+ [periplasm] + N-(2-Methyl-3-Chloro-4-Metoxyphenyl)-Anthranilic Acid [periplasm] → H+ [cytosol] + N-(2-Methyl-3-Chloro-4-Metoxyphenyl)-Anthranilic Acid [cytosol]

1104. beta-glucuronidase reaction product export Tolfenamic Acid, periplasmatic
   Tolfenamic Acid [cytosol] → Tolfenamic Acid [periplasm]

1105. Tolfenamic Acid diffusion extracellular to periplasm
   Tolfenamic Acid [extracellular space] ⇌ Tolfenamic Acid [periplasm]

1106. Telmisartan Glucuronide diffusion extracellular to periplasm
   Telmisartan Glucuronide [extracellular space] ⇌ Telmisartan Glucuronide [periplasm]

1107. Glucuronate transport in via proton symport Telmisartan Glucuronide, periplasmatic
   H+ [periplasm] + Telmisartan Glucuronide [periplasm] → H+ [cytosol] + Telmisartan Glucuronide [cytosol]

1108. beta-glucuronidase reaction product export Telmisartan, periplasmatic
   Telmisartan [cytosol] → Telmisartan [periplasm]

1109. Telmisartan diffusion extracellular to periplasm
   Telmisartan [extracellular space] ⇌ Telmisartan [periplasm]

1110. beta-glucuronidase reaction product export thiomethyl-conjugate-acetaminophen, periplasmatic
   thiomethyl-conjugate-acetaminophen [cytosol] → thiomethyl-conjugate-acetaminophen [periplasm]

1111. thiomethyl-conjugate-acetaminophen diffusion extracellular to periplasm
   thiomethyl-conjugate-acetaminophen [extracellular space] ⇌ thiomethyl-conjugate-acetaminophen [periplasm]

1112. Trimethylamine N-oxide diffusion extracellular to periplasm
   Trimethylamine N-oxide [extracellular space] ⇌ Trimethylamine N-oxide [periplasm]

1113. trimethylamine diffusion extracellular to periplasm
   trimethylamine [extracellular space] ⇌ trimethylamine [periplasm]

1114. Tolcapone N-Acetyl Amino Glucuronide diffusion extracellular to periplasm
   Tolcapone N-Acetyl Amino Glucuronide [extracellular space] ⇌ Tolcapone N-Acetyl Amino Glucuronide [periplasm]

1115. Glucuronate transport in via proton symport Tolcapone N-Acetyl Amino Glucuronide, periplasmatic
   H+ [periplasm] + Tolcapone N-Acetyl Amino Glucuronide [periplasm] → H+ [cytosol] + Tolcapone N-Acetyl Amino Glucuronide [cytosol]

1116. beta-glucuronidase reaction product export Tolcapone N-Acetyl Amino Metabolite, periplasmatic
   Tolcapone N-Acetyl Amino Metabolite [cytosol] → Tolcapone N-Acetyl Amino Metabolite [periplasm]

1117. Tolcapone N-Acetyl Amino Metabolite diffusion extracellular to periplasm
   Tolcapone N-Acetyl Amino Metabolite [extracellular space] ⇌ Tolcapone N-Acetyl Amino Metabolite [periplasm]

1118. Tolcapone Amine Glucuronide diffusion extracellular to periplasm
   Tolcapone Amine Glucuronide [extracellular space] ⇌ Tolcapone Amine Glucuronide [periplasm]

1119. Glucuronate transport in via proton symport Tolcapone Amine Glucuronide, periplasmatic
   H+ [periplasm] + Tolcapone Amine Glucuronide [periplasm] → H+ [cytosol] + Tolcapone Amine Glucuronide [cytosol]

1120. beta-glucuronidase reaction product export Tolcapone Amine Derivative, periplasmatic
   Tolcapone Amine Derivative [cytosol] → Tolcapone Amine Derivative [periplasm]

1121. Tolcapone Amine Derivative diffusion extracellular to periplasm
   Tolcapone Amine Derivative [extracellular space] ⇌ Tolcapone Amine Derivative [periplasm]

1122. Tolcapone 3-Beta-D-Glucuronide diffusion extracellular to periplasm
   Tolcapone 3-Beta-D-Glucuronide [extracellular space] ⇌ Tolcapone 3-Beta-D-Glucuronide [periplasm]

1123. Glucuronate transport in via proton symport Tolcapone 3-Beta-D-Glucuronide, periplasmatic
   H+ [periplasm] + Tolcapone 3-Beta-D-Glucuronide [periplasm] → H+ [cytosol] + Tolcapone 3-Beta-D-Glucuronide [cytosol]

1124. beta-glucuronidase reaction product export Tolcapone?Ñ?è, periplasmatic
   Tolcapone [cytosol] → Tolcapone [periplasm]

1125. Tolcapone?Ñ?è diffusion extracellular to periplasm
   Tolcapone [extracellular space] ⇌ Tolcapone [periplasm]

1126. beta-glucuronidase reaction product export Tempol Hydroxylamine, periplasmatic
   Tempol Hydroxylamine [cytosol] → Tempol Hydroxylamine [periplasm]

1127. Tempol Hydroxylamine diffusion extracellular to periplasm
   Tempol Hydroxylamine [extracellular space] ⇌ Tempol Hydroxylamine [periplasm]

1128. Tempol 1-O-Glucuronide And 4-O-Glucoside diffusion extracellular to periplasm
   Tempol 1-O-Glucuronide And 4-O-Glucoside [extracellular space] ⇌ Tempol 1-O-Glucuronide And 4-O-Glucoside [periplasm]

1129. Glucuronate transport in via proton symport Tempol 1-O-Glucuronide And 4-O-Glucoside, periplasmatic
   H+ [periplasm] + Tempol 1-O-Glucuronide And 4-O-Glucoside [periplasm] → H+ [cytosol] + Tempol 1-O-Glucuronide And 4-O-Glucoside [cytosol]

1130. Tempol 4-O-Glucuronide diffusion extracellular to periplasm
   Tempol 4-O-Glucuronide [extracellular space] ⇌ Tempol 4-O-Glucuronide [periplasm]

1131. Glucuronate transport in via proton symport Tempol 4-O-Glucuronide, periplasmatic
   H+ [periplasm] + Tempol 4-O-Glucuronide [periplasm] → H+ [cytosol] + Tempol 4-O-Glucuronide [cytosol]

1132. beta-glucuronidase reaction product export Tempol 4-O-Glucoside, periplasmatic
   Tempol 4-O-Glucoside [cytosol] → Tempol 4-O-Glucoside [periplasm]

1133. Tempol 4-O-Glucoside diffusion extracellular to periplasm
   Tempol 4-O-Glucoside [extracellular space] ⇌ Tempol 4-O-Glucoside [periplasm]

1134. Trehalose diffusion extracellular to periplasm
   Trehalose [extracellular space] ⇌ Trehalose [periplasm]

1135. trehalose transport via PEP:Pyr PTS, periplasmatic, EC 2.7.1.69
   Phosphoenolpyruvate [cytosol] + Trehalose [periplasm] → Pyruvate [cytosol] + alpha,alpha-Trehalose 6-phosphate [cytosol]

1136. L-tryptophan diffusion extracellular to periplasm
   L-tryptophan [extracellular space] ⇌ L-tryptophan [periplasm]

1137. L-tryptophan reversible transport via proton symport, periplasmatic
   H+ [periplasm] + L-tryptophan [periplasm] ⇌ H+ [cytosol] + L-tryptophan [cytosol]

1138. thiomethyl-sulphoxide-acetaminophen-glucuronide diffusion extracellular to periplasm
   thiomethyl-sulphoxide-acetaminophen-glucuronide [extracellular space] ⇌ thiomethyl-sulphoxide-acetaminophen-glucuronide [periplasm]

1139. Glucuronate transport in via proton symport thiomethyl-sulphoxide-acetaminophen-glucuronide, periplasmatic
   H+ [periplasm] + thiomethyl-sulphoxide-acetaminophen-glucuronide [periplasm] → H+ [cytosol] + thiomethyl-sulphoxide-acetaminophen-glucuronide [cytosol]

1140. thiosulfate(2-) diffusion extracellular to periplasm
   thiosulfate(2-) [extracellular space] ⇌ thiosulfate(2-) [periplasm]

1141. thiosulfate transport via ABC system, periplasmatic, EC 3.6.3.25
   ATP [cytosol] + H2O [cytosol] + thiosulfate(2-) [periplasm] → ADP [cytosol] + H+ [cytosol] + phosphate [cytosol] + thiosulfate(2-) [cytosol]

1142. tetradecanoate (n-C14:0) diffusion extracellular to periplasm
   tetradecanoate (n-C14:0) [extracellular space] ⇌ tetradecanoate (n-C14:0) [periplasm]

1143. Tetradecanoate transport via proton symport, periplasmatic
   H+ [periplasm] + tetradecanoate (n-C14:0) [periplasm] → H+ [cytosol] + tetradecanoate (n-C14:0) [cytosol]

1144. L-tyrosine diffusion extracellular to periplasm
   L-tyrosine [extracellular space] ⇌ L-tyrosine [periplasm]

1145. L-tyrosine reversible transport via proton symport, periplasmatic
   H+ [periplasm] + L-tyrosine [periplasm] ⇌ H+ [cytosol] + L-tyrosine [cytosol]

1146. uracil diffusion extracellular to periplasm
   uracil [extracellular space] ⇌ uracil [periplasm]

1147. uracil transport in via proton symport, periplasmatic
   H+ [periplasm] + uracil [periplasm] → H+ [cytosol] + uracil [cytosol]

1148. Uridine diffusion extracellular to periplasm
   Uridine [extracellular space] ⇌ Uridine [periplasm]

1149. Uridine Transport in via Proton Symport Reversible, periplasmatic
   H+ [periplasm] + Uridine [periplasm] ⇌ H+ [cytosol] + Uridine [cytosol]

1150. Uridine Transport in via Sodium Symport, periplasmatic
   Sodium [periplasm] + Uridine [periplasm] → Sodium [cytosol] + Uridine [cytosol]

1151. L-valine diffusion extracellular to periplasm
   L-valine [extracellular space] ⇌ L-valine [periplasm]

1152. L-valine transport via ABC system, periplasmatic
   ATP [cytosol] + H2O [cytosol] + L-valine [periplasm] → ADP [cytosol] + H+ [cytosol] + phosphate [cytosol] + L-valine [cytosol]

1153. L-valine reversible transport via proton symport, periplasmatic
   H+ [periplasm] + L-valine [periplasm] ⇌ H+ [cytosol] + L-valine [cytosol]

1154. Xanthine diffusion extracellular to periplasm
   Xanthine [extracellular space] ⇌ Xanthine [periplasm]

1155. xanthine transport in via proton symport, periplasmatic
   H+ [periplasm] + Xanthine [periplasm] → H+ [cytosol] + Xanthine [cytosol]

1156. xanthosine diffusion extracellular to periplasm
   xanthosine [extracellular space] ⇌ xanthosine [periplasm]

1157. Xanthosine transport via proton symport (periplasm), periplasmatic
   H+ [periplasm] + xanthosine [periplasm] ⇌ H+ [cytosol] + xanthosine [cytosol]

1158. aldehydo-D-xylose diffusion extracellular to periplasm
   aldehydo-D-xylose [extracellular space] ⇌ aldehydo-D-xylose [periplasm]

1159. D-xylose transport via ABC system, periplasmatic
   ATP [cytosol] + H2O [cytosol] + aldehydo-D-xylose [periplasm] → ADP [cytosol] + H+ [cytosol] + phosphate [cytosol] + aldehydo-D-xylose [cytosol]

1160. D-Xylose Reversible Transport, periplasmatic
   aldehydo-D-xylose [periplasm] ⇌ aldehydo-D-xylose [cytosol]

1161. Zinc diffusion extracellular to periplasm
   Zinc [extracellular space] ⇌ Zinc [periplasm]

1162. zinc transport via ABC system, periplasmatic, EC 3.6.3.5
   ATP [cytosol] + H2O [cytosol] + Zinc [periplasm] → ADP [cytosol] + H+ [cytosol] + phosphate [cytosol] + Zinc [cytosol]